# Cardiolipin Biosynthesis CL(a-13:0/a-15:0/a-15:0/i-21:0) (SMP0044018, PW044922)

Organism: Homo sapiens
Category: Disease

## Description
Cardiolipin (CL) is an important component of the inner mitochondrial membrane where it constitutes about 20% of the total lipid composition. It is essential for the optimal function of numerous enzymes that are involved in mitochondrial energy metabolism. (Wikipedia) Cardiolipin biosynthesis occurs mainly in the mitochondria, but there also exists an alternative synthesis route for CDP-diacylglycerol that takes place in the endoplasmic reticulum. This second route may supplement this pathway. All membrane-localized enzymes are coloured dark green in the image. First, dihydroxyacetone phosphate (or glycerone phosphate) from glycolysis is used by the cytosolic enzyme glycerol-3-phosphate dehydrogenase [NAD(+)] to synthesize sn-glycerol 3-phosphate. Second, the mitochondrial outer membrane enzyme glycerol-3-phosphate acyltransferase esterifies an acyl-group to the sn-1 position of sn-glycerol 3-phosphate to form 1-acyl-sn-glycerol 3-phosphate (lysophosphatidic acid or LPA). Third, the enzyme 1-acyl-sn-glycerol-3-phosphate acyltransferase converts LPA into phosphatidic acid (PA or 1,2-diacyl-sn-glycerol 3-phosphate) by esterifying an acyl-group to the sn-2 position of the glycerol backbone. PA is then transferred to the inner mitochondrial membrane to continue cardiolipin synthesis. Fourth, magnesium-dependent phosphatidate cytidylyltransferase catalyzes the conversion of PA into CDP-diacylglycerol. Fifth, CDP-diacylglycerol--glycerol-3-phosphate 3-phosphatidyltransferase synthesizes phosphatidylglycerophosphate (PGP). Sixth, phosphatidylglycerophosphatase and protein-tyrosine phosphatase dephosphorylates PGP to form phosphatidylglycerol (PG). Last, cardiolipin synthase catalyzes the synthesis of cardiolipin by transferring a phosphatidyl group from a second CDP-diacylglycerol to PG. It requires a divalent metal cation cofactor. Newly synthesized cardiolipins undergo remodeling, a process carried out by the enzyme tafazzin. A mutated tafazzin gene disrupts this post-synthetic remodeling and causes Barth syndrome (BTHS), an X-linked human disease (PMID: 16973164). BTHS patients seem to lack acyl specificity and consequently, many potential cardiolipin species can exist (PMID: 16226238).

## Reactions
1. NADH + Dihydroxyacetone phosphate + Hydrogen Ion => NAD + Glycerol 3-phosphate; catalyst: Glycerol-3-phosphate dehydrogenase [NAD(+)], cytoplasmic (GPD1)
2. Anteisotridecanoyl-CoA + Glycerol 3-phosphate => Coenzyme A + LPA(a-13:0/0:0); catalyst: Glycerol-3-phosphate acyltransferase 1, mitochondrial (GPAM)
3. Anteisopentadecanoyl-CoA + LPA(a-13:0/0:0) => Coenzyme A + PA(a-13:0/a-15:0); catalyst: 1-acyl-sn-glycerol-3-phosphate acyltransferase epsilon (AGPAT5)
4. Cytidine triphosphate + PA(a-13:0/a-15:0) => CDP-DG(a-13:0/a-15:0) + Pyrophosphate; catalyst: Phosphatidate cytidylyltransferase 2 (CDS2); EC 2.7.7.41
5. CDP-DG(a-13:0/a-15:0) + Glycerol 3-phosphate => Cytidine monophosphate + PGP(a-13:0/a-15:0); catalyst: CDP-diacylglycerol--glycerol-3-phosphate 3-phosphatidyltransferase, mitochondrial (PGS1); EC 2.7.8.5
6. Water + PGP(a-13:0/a-15:0) => PG(a-13:0/a-15:0) + Phosphate; catalyst: Phosphatidylglycerophosphatase and protein-tyrosine phosphatase 1 (PTPMT1)
7. PG(a-13:0/a-15:0) + CDP-DG(a-15:0/i-21:0) => CL(a-13:0/a-15:0/a-15:0/i-21:0) + Cytidine monophosphate; catalyst: Cardiolipin synthase (CRLS1)

## Linked pathways
Glycolysis via Dihydroxyacetone phosphate

## Proteins
Phosphatidate cytidylyltransferase 2 (CDS2, O95674); Cardiolipin synthase (CRLS1, Q9UJA2); CDP-diacylglycerol--glycerol-3-phosphate 3-phosphatidyltransferase, mitochondrial (PGS1, Q32NB8); Glycerol-3-phosphate acyltransferase 1, mitochondrial (GPAM, Q9HCL2); Glycerol-3-phosphate dehydrogenase [NAD(+)], cytoplasmic (GPD1, P21695); Phosphatidylglycerophosphatase and protein-tyrosine phosphatase 1 (PTPMT1, Q8WUK0); 1-acyl-sn-glycerol-3-phosphate acyltransferase epsilon (AGPAT5, Q9NUQ2)

## Metabolites
Anteisopentadecanoyl-CoA; Anteisotridecanoyl-CoA; CDP-DG(a-13:0/a-15:0); CDP-DG(a-15:0/i-21:0); CL(a-13:0/a-15:0/a-15:0/i-21:0); Coenzyme A; Cytidine monophosphate; Cytidine triphosphate; Dihydroxyacetone phosphate; Glycerol 3-phosphate; Hydrogen Ion; LPA(a-13:0/0:0); NAD; NADH; PA(a-13:0/a-15:0); PG(a-13:0/a-15:0); PGP(a-13:0/a-15:0); Phosphate; Pyrophosphate; Water

## References
PMID 16678169, PMID 21173190, PMID 22409430, PMID 18238778, PMID 16460752, PMID 24549054, PMID 7772607, PMID 14702039, PMID 17974005